AGORA2 Streptococcus agalactiae LMG 15091: Vitamin B6 metabolism
Organism: Streptococcus agalactiae LMG 15091
5 reactions and 5 genes.

- 4-Phospho-D-erythronate + NAD+ <-> H+ + NADH + 2-Oxo-3-hydroxy-4-phosphobutanoate in the cytosol. Erythronate 4-phosphate (4per) dehydrogenase (EC 1.1.1.290), encoded by 1154820.3.349_4.peg or 1154820.3.350_4.peg.
- L-glutamate + 2-Oxo-3-hydroxy-4-phosphobutanoate <-> 2-Oxoglutarate + O-Phospho-4-hydroxy-L-threonine in the cytosol. O-Phospho-4-hydroxy-L-threonine:2-oxoglutarate aminotransferase (EC 2.6.1.52), encoded by 1154820.3.352.peg.
- H2O + O-Phospho-4-hydroxy-L-threonine -> 4-Hydroxy-L-threonine + phosphate in the cytosol. 4-Hydroxy-L-threonine synthase (EC 4.2.3.1), encoded by SAG0087_RS114945.
- Glyceraldehyde 3-phosphate + L-glutamine + D-ribulose 5-phosphate(2-) -> L-glutamate + 3 H2O + H+ + phosphate + Pyridoxal 5-phosphate in the cytosol. Pyridoxine biosynthesis glutamine amidotransferase (EC 2.4.2.-), no gene assigned.
- ATP + Pyridoxal -> ADP + H+ + Pyridoxal 5-phosphate in the cytosol. Pyridoxal Kinase (EC 2.7.1.35), encoded by 1154820.3.1098_12.peg.

Genes: SAG0087_RS114945, 1154820.3.352.peg, 1154820.3.349_4.peg, 1154820.3.350_4.peg, 1154820.3.1098_12.peg